Fatty acid synthesis in Yersinia enterocolitica IP 10393
Subsystem of AGORA2 Yersinia enterocolitica IP 10393, a genome-scale metabolic model of Yersinia enterocolitica IP 10393, version 2.01. It holds 136 reactions and 18 genes.

reaction | equation | compartment | EC | gene rule | PMID
10mtundec2eACP[c][e]:nad[c]P+ oxidoreductase (A-specific) | 10-methyl-trans-undec-2-enoyl-ACP + H+ + NADPH => 10-methyl-undecanoyl-ACP + NADP+ | cytosol | 1.3.1.10 | D322_RS10875 | -
10-methyl-undecanoyl-ACPmalonyl-[acyl-carrier-protein] C-acyltransferase (decarboxylating) | 10-methyl-undecanoyl-ACP + H+ + Malonyl-[acyl-carrier protein] => 12-methyl-3-oxo-tridecanoyl-ACP + acyl carrier protein + CO2 | cytosol | 2.3.1.41 | D322_RS08995 and (D322_RS17145 or D322_RS03595 or D322_RS09015) | -
12-methyl-3-oxo-tridecanoyl-ACPNADP+ oxidoreductase | 12-methyl-3-oxo-tridecanoyl-ACP + H+ + NADPH <=> 12-methyl-3-hydroxy-tridecanoyl-ACP + NADP+ | cytosol | 1.1.1.100 | D322_RS09005 or D322_RS03580 | -
Fatty-acyl-ACP synthase (n-C14:0ACP), reversed | acyl carrier protein + CO2 + H2O + Myristoyl-ACP (n-C14:0ACP) + 2 NADP+ => Dodecanoyl-ACP (n-C12:0ACP) + 3 H+ + Malonyl-[acyl-carrier protein] + 2 NADPH | cytosol | - | - | -
3-oxoacyl-[acyl-carrier-protein] synthase (n-C14:0) | Dodecanoyl-ACP (n-C12:0ACP) + H+ + Malonyl-[acyl-carrier protein] => 3-Oxotetradecanoyl-[acyl-carrier protein] + acyl carrier protein + CO2 | cytosol | 2.3.1.41 | ((D322_RS03595 or D322_RS09015 or D322_RS17145) and D322_RS08995) or D322_RS15845 or WP_005160133.1 | -
3-oxoacyl-[acyl-carrier-protein] reductase (n-C14:0) | 3-Oxotetradecanoyl-[acyl-carrier protein] + H+ + NADPH <=> (R)-3-Hydroxytetradecanoyl-[acyl-carrier protein] + NADP+ | cytosol | 1.1.1.100 | D322_RS09005 or D322_RS03580 | -
3-hydroxyacyl-[acyl-carrier-protein] dehydratase (n-C14:0) | (R)-3-Hydroxytetradecanoyl-[acyl-carrier protein] => H2O + trans-Tetradec-2-enoyl-[acyl-carrier protein] | cytosol | 4.2.1.59 | - | -
enoyl-[acyl-carrier-protein] reductase (NADPH) (n-C14:0) | H+ + NADPH + trans-Tetradec-2-enoyl-[acyl-carrier protein] => Myristoyl-ACP (n-C14:0ACP) + NADP+ | cytosol | 1.3.1.10 | D322_RS10875 | -
3-oxoacyl-[acyl-carrier-protein] synthase (n-C16:0) | H+ + Malonyl-[acyl-carrier protein] + Myristoyl-ACP (n-C14:0ACP) => 3-Oxohexadecanoyl-[acyl-carrier protein] + acyl carrier protein + CO2 | cytosol | 2.3.1.41 | ((D322_RS17145 or D322_RS03595 or D322_RS09015) and D322_RS08995) or D322_RS15845 or WP_005160133.1 | -
3-oxoacyl-[acyl-carrier-protein] reductase (n-C16:0) | 3-Oxohexadecanoyl-[acyl-carrier protein] + H+ + NADPH <=> R-3-hydroxypalmitoyl-[acyl-carrier protein] + NADP+ | cytosol | 1.1.1.100 | D322_RS09005 or D322_RS03580 | -
3-oxoacyl-[acyl-carrier-protein] synthase (n-C10:0) | H+ + Malonyl-[acyl-carrier protein] + Octanoyl-ACP (n-C8:0ACP) => 3-Oxodecanoyl-[acyl-carrier protein] + acyl carrier protein + CO2 | cytosol | 2.3.1.41 | ((D322_RS09015 or D322_RS03595 or D322_RS17145) and D322_RS08995) or D322_RS15845 or WP_005160133.1 | -
3-oxoacyl-[acyl-carrier-protein] reductase (n-C10:0) | 3-Oxodecanoyl-[acyl-carrier protein] + H+ + NADPH <=> (R)-3-Hydroxydecanoyl-[acyl-carrier protein] + NADP+ | cytosol | 1.1.1.100 | D322_RS09005 or D322_RS03580 | -
3-hydroxyacyl-[acyl-carrier-protein] dehydratase (n-C10:0) | (R)-3-Hydroxydecanoyl-[acyl-carrier protein] => H2O + trans-Dec-2-enoyl-[acyl-carrier protein] | cytosol | 4.2.1.59 | - | -
enoyl-[acyl-carrier-protein] reductase (NADPH) (n-C10:0) | H+ + NADPH + trans-Dec-2-enoyl-[acyl-carrier protein] => Decanoyl-ACP (n-C10:0ACP) + NADP+ | cytosol | 1.3.1.10 | D322_RS10875 | -
3-oxoacyl-[acyl-carrier-protein] synthase (n-C12:0) | Decanoyl-ACP (n-C10:0ACP) + H+ + Malonyl-[acyl-carrier protein] => 3-Oxododecanoyl-[acyl-carrier protein] + acyl carrier protein + CO2 | cytosol | 2.3.1.41 | (D322_RS08995 and (D322_RS09015 or D322_RS03595 or D322_RS17145)) or D322_RS15845 or WP_005160133.1 | -
3-oxoacyl-[acyl-carrier-protein] reductase (n-C12:0) | 3-Oxododecanoyl-[acyl-carrier protein] + H+ + NADPH <=> (R)-3-Hydroxydodecanoyl-[acyl-carrier protein] + NADP+ | cytosol | 1.1.1.100 | D322_RS03580 or D322_RS09005 | -
3-hydroxyacyl-[acyl-carrier-protein] dehydratase (n-C12:0) | (R)-3-Hydroxydodecanoyl-[acyl-carrier protein] => H2O + trans-Dodec-2-enoyl-[acyl-carrier protein] | cytosol | 4.2.1.59 | - | -
enoyl-[acyl-carrier-protein] reductase (NADPH) (n-C12:0) | H+ + NADPH + trans-Dodec-2-enoyl-[acyl-carrier protein] => Dodecanoyl-ACP (n-C12:0ACP) + NADP+ | cytosol | 1.3.1.10 | D322_RS10875 | -
10-methyl-dodecanoyl-ACPmalonyl-[acyl-carrier-protein] C-acyltransferase (decarboxylating) | 10-methyl-dodecanoyl-ACP + H+ + Malonyl-[acyl-carrier protein] => 12-methyl-3-oxo-tetra-decanoyl-ACP + acyl carrier protein + CO2 | cytosol | 2.3.1.41 | D322_RS08995 and (D322_RS17145 or D322_RS09015 or D322_RS03595) | -
12-methyl-3-oxo-tetra-decanoyl-ACPNADP+ oxidoreductase | 12-methyl-3-oxo-tetra-decanoyl-ACP + H+ + NADPH <=> 12-methyl-3-hydroxy-tetra-decanoyl-ACP + NADP+ | cytosol | 1.1.1.100 | D322_RS09005 or D322_RS03580 | -
12-methyl-3-hydroxy-tetra-decanoyl-ACP hydro-lyase | 12-methyl-3-hydroxy-tetra-decanoyl-ACP => 12-methyl-trans-tetra-dec-2-enoyl-ACP + H2O | cytosol | 4.2.1.59 | - | -
12mtmrs2eACP[c][e]:nad[c]P+ oxidoreductase (A-specific) | 12-methyl-trans-tetra-dec-2-enoyl-ACP + H+ + NADPH => 12-methyl-tetra-decanoyl-ACP + NADP+ | cytosol | 1.3.1.10 | D322_RS10875 | -
12-methyl-tetra-decanoyl-ACPmalonyl-[acyl-carrier-protein] C-acyltransferase (decarboxylating) | 12-methyl-tetra-decanoyl-ACP + H+ + Malonyl-[acyl-carrier protein] => 14-methyl-3-oxo-hexa-decanoyl-ACP + acyl carrier protein + CO2 | cytosol | 2.3.1.41 | (D322_RS17145 or D322_RS03595 or D322_RS09015) and D322_RS08995 | -
14-methyl-3-oxo-hexa-decanoyl-ACPNADP+ oxidoreductase | 14-methyl-3-oxo-hexa-decanoyl-ACP + H+ + NADPH <=> 14-methyl-3-hydroxy-hexa-decanoyl-ACP + NADP+ | cytosol | 1.1.1.100 | D322_RS03580 or D322_RS09005 | -
14-methyl-3-hydroxy-hexa-decanoyl-ACP hydro-lyase | 14-methyl-3-hydroxy-hexa-decanoyl-ACP => 14-methyl-trans-hexa-dec-2-enoyl-ACP + H2O | cytosol | 4.2.1.59 | - | -
14mtpalm2eACP[c][e]:nad[c]P+ oxidoreductase (A-specific) | 14-methyl-trans-hexa-dec-2-enoyl-ACP + H+ + NADPH => 14-methyl-hexa-decanoyl-ACP + NADP+ | cytosol | 1.3.1.10 | D322_RS10875 | -
11-methyl-dodecanoyl-ACPmalonyl-[acyl-carrier-protein] C-acyltransferase (decarboxylating) | 11-methyl-dodecanoyl-ACP + H+ + Malonyl-[acyl-carrier protein] => 13-methyl-3-oxo-tetra-decanoyl-ACP + acyl carrier protein + CO2 | cytosol | 2.3.1.41 | (D322_RS17145 or D322_RS09015 or D322_RS03595) and D322_RS08995 | -
13-methyl-3-oxo-tetra-decanoyl-ACPNADP+ oxidoreductase | 13-methyl-3-oxo-tetra-decanoyl-ACP + H+ + NADPH <=> 13-methyl-3-hydroxy-tetra-decanoyl-ACP + NADP+ | cytosol | 1.1.1.100 | D322_RS09005 or D322_RS03580 | -
13-methyl-3-hydroxy-tetra-decanoyl-ACP hydro-lyase | 13-methyl-3-hydroxy-tetra-decanoyl-ACP => 13-methyl-trans-tetra-dec-2-enoyl-ACP + H2O | cytosol | 4.2.1.59 | - | -
13mtmrs2eACP[c][e]:nad[c]P+ oxidoreductase (A-specific) | 13-methyl-trans-tetra-dec-2-enoyl-ACP + H+ + NADPH => 13-methyl-tetra-decanoyl-ACP + NADP+ | cytosol | 1.3.1.10 | D322_RS10875 | -
13-methyl-tetra-decanoyl-ACPmalonyl-[acyl-carrier-protein] C-acyltransferase (decarboxylating) | 13-methyl-tetra-decanoyl-ACP + H+ + Malonyl-[acyl-carrier protein] => 15-methyl-3-oxo-hexa-decanoyl-ACP + acyl carrier protein + CO2 | cytosol | 2.3.1.41 | D322_RS08995 and (D322_RS17145 or D322_RS03595 or D322_RS09015) | -
15-methyl-3-oxo-hexa-decanoyl-ACPNADP+ oxidoreductase | 15-methyl-3-oxo-hexa-decanoyl-ACP + H+ + NADPH <=> 15-methyl-3-hydroxy-hexa-decanoyl-ACP + NADP+ | cytosol | 1.1.1.100 | D322_RS03580 or D322_RS09005 | -
15-methyl-3-hydroxy-hexa-decanoyl-ACP hydro-lyase | 15-methyl-3-hydroxy-hexa-decanoyl-ACP => 15-methyl-trans-hexa-dec-2-enoyl-ACP + H2O | cytosol | 4.2.1.59 | - | -
15mtpalm2eACP[c][e]:nad[c]P+ oxidoreductase (A-specific) | 15-methyl-trans-hexa-dec-2-enoyl-ACP + H+ + NADPH => 15-methyl-hexa-decanoyl-ACP + NADP+ | cytosol | 1.3.1.10 | D322_RS10875 | -
12-methyl-tridecanoyl-ACPmalonyl-[acyl-carrier-protein] C-acyltransferase (decarboxylating) | 12-methyl-tridecanoyl-ACP + H+ + Malonyl-[acyl-carrier protein] => 14-methyl-3-oxo-pentadecanoyl-ACP + acyl carrier protein + CO2 | cytosol | 2.3.1.41 | D322_RS08995 and (D322_RS03595 or D322_RS09015 or D322_RS17145) | -
14-methyl-3-oxo-pentadecanoyl-ACPNADP+ oxidoreductase | 14-methyl-3-oxo-pentadecanoyl-ACP + H+ + NADPH <=> 14-methyl-3-hydroxy-pentadecanoyl-ACP + NADP+ | cytosol | 1.1.1.100 | D322_RS09005 or D322_RS03580 | -
3-oxoacyl-[acyl-carrier-protein] synthase (n-C18:0) | H+ + Malonyl-[acyl-carrier protein] + Palmitoyl-ACP (n-C16:0ACP) => 3-Oxooctadecanoyl-[acyl-carrier protein] + acyl carrier protein + CO2 | cytosol | 2.3.1.41 | D322_RS08995 and (D322_RS17145 or D322_RS03595 or D322_RS09015) | -
3-oxoacyl-[acyl-carrier-protein] reductase (n-C18:0) | 3-Oxooctadecanoyl-[acyl-carrier protein] + H+ + NADPH <=> (R)-3-Hydroxyoctadecanoyl-[acyl-carrier protein] + NADP+ | cytosol | 1.1.1.100 | D322_RS09005 or D322_RS03580 | -
3-hydroxyacyl-[acyl-carrier-protein] dehydratase (n-C18:0) | (R)-3-Hydroxyoctadecanoyl-[acyl-carrier protein] => H2O + trans-octadec-2-enoyl-[acyl-carrier protein] | cytosol | 4.2.1.59 | - | -
enoyl-[acyl-carrier-protein] reductase (NADPH) (n-C18:0) | H+ + NADPH + trans-octadec-2-enoyl-[acyl-carrier protein] => NADP+ + Octadecanoyl-ACP (n-C18:0ACP) | cytosol | 1.3.1.10 | D322_RS10875 | -
2-methylpropionyl-ACPmalonyl-[acyl-carrier-protein] C-acyltransferase (decarboxylating) | 2-methylpropionyl-ACP,isobutyryl-ACP + H+ + Malonyl-[acyl-carrier protein] => 4-methyl-3-oxo-pentanoyl-ACP + acyl carrier protein + CO2 | cytosol | 2.3.1.41 | (D322_RS09015 or D322_RS03595 or D322_RS17145) and D322_RS08995 | -
4-methyl-3-oxo-pentanoyl-ACPNADP+ oxidoreductase | 4-methyl-3-oxo-pentanoyl-ACP + H+ + NADPH <=> 4-methyl-3-hydroxy-pentanoyl-ACP + NADP+ | cytosol | 1.1.1.100 | D322_RS09005 or D322_RS03580 | -
3-methylbutanoyl-ACPmalonyl-[acyl-carrier-protein] C-acyltransferase (decarboxylating) | 3-methylbutanoyl-ACP,isovaleryl-ACP + H+ + Malonyl-[acyl-carrier protein] => 5-methyl-3-oxo-hexanoyl-ACP + acyl carrier protein + CO2 | cytosol | 2.3.1.41 | D322_RS08995 and (D322_RS17145 or D322_RS03595 or D322_RS09015) | -
5-methyl-3-oxo-hexanoyl-ACPNADP+ oxidoreductase | 5-methyl-3-oxo-hexanoyl-ACP + H+ + NADPH <=> 5-methyl-3-hydroxy-hexanoyl-ACP + NADP+ | cytosol | 1.1.1.100 | D322_RS03580 or D322_RS09005 | -
5-methyl-3-hydroxy-hexanoyl-ACP hydro-lyase | 5-methyl-3-hydroxy-hexanoyl-ACP => 5-methyl-trans-hex-2-enoyl-ACP + H2O | cytosol | 4.2.1.59 | - | -
5mthex2eACP[c][e]:nad[c]P+ oxidoreductase (A-specific) | 5-methyl-trans-hex-2-enoyl-ACP + H+ + NADPH => 5-methyl-hexanoyl-ACP + NADP+ | cytosol | 1.3.1.10 | D322_RS10875 | -
5-methyl-hexanoyl-ACPmalonyl-[acyl-carrier-protein] C-acyltransferase (decarboxylating) | 5-methyl-hexanoyl-ACP + H+ + Malonyl-[acyl-carrier protein] => 7-methyl-3-oxo-octanoyl-ACP + acyl carrier protein + CO2 | cytosol | 2.3.1.41 | (D322_RS09015 or D322_RS03595 or D322_RS17145) and D322_RS08995 | -
7-methyl-3-oxo-octanoyl-ACPNADP+ oxidoreductase | 7-methyl-3-oxo-octanoyl-ACP + H+ + NADPH <=> 7-methyl-3-hydroxy-octanoyl-ACP + NADP+ | cytosol | 1.1.1.100 | D322_RS09005 or D322_RS03580 | -
7-methyl-3-hydroxy-octanoyl-ACP hydro-lyase | 7-methyl-3-hydroxy-octanoyl-ACP => 7-methyl-trans-oct-2-enoyl-ACP + H2O | cytosol | 4.2.1.59 | - | -
7mtoct2eACP[c][e]:nad[c]P+ oxidoreductase (A-specific) | 7-methyl-trans-oct-2-enoyl-ACP + H+ + NADPH => 7-methyl-octanoyl-ACP + NADP+ | cytosol | 1.3.1.10 | D322_RS10875 | -
7-methyl-octanoyl-ACPmalonyl-[acyl-carrier-protein] C-acyltransferase (decarboxylating) | 7-methyl-octanoyl-ACP + H+ + Malonyl-[acyl-carrier protein] => 9-methyl-3-oxo-decanoyl-ACP + acyl carrier protein + CO2 | cytosol | 2.3.1.41 | D322_RS08995 and (D322_RS03595 or D322_RS09015 or D322_RS17145) | -
9-methyl-3-oxo-decanoyl-ACPNADP+ oxidoreductase | 9-methyl-3-oxo-decanoyl-ACP + H+ + NADPH <=> 9-methyl-3-hydroxy-decanoyl-ACP + NADP+ | cytosol | 1.1.1.100 | D322_RS09005 or D322_RS03580 | -
9-methyl-3-hydroxy-decanoyl-ACP hydro-lyase | 9-methyl-3-hydroxy-decanoyl-ACP => 9-methyl-trans-dec-2-enoyl-ACP + H2O | cytosol | 4.2.1.59 | - | -
9mtdec2eACP[c][e]:nad[c]P+ oxidoreductase (A-specific | 9-methyl-trans-dec-2-enoyl-ACP + H+ + NADPH => 9-methyl-decanoyl-ACP + NADP+ | cytosol | 1.3.1.10 | D322_RS10875 | -
9-methyl-decanoyl-ACPmalonyl-[acyl-carrier-protein] C-acyltransferase (decarboxylating) | 9-methyl-decanoyl-ACP + H+ + Malonyl-[acyl-carrier protein] => 11-methyl-3-oxo-dodecanoyl-ACP + acyl carrier protein + CO2 | cytosol | 2.3.1.41 | D322_RS08995 and (D322_RS17145 or D322_RS03595 or D322_RS09015) | -
11-methyl-3-oxo-dodecanoyl-ACPNADP+ oxidoreductase | 11-methyl-3-oxo-dodecanoyl-ACP + H+ + NADPH <=> 11-methyl-3-hydroxy-dodecanoyl-ACP + NADP+ | cytosol | 1.1.1.100 | D322_RS03580 or D322_RS09005 | -
11-methyl-3-hydroxy-dodecanoyl-ACP hydro-lyase | 11-methyl-3-hydroxy-dodecanoyl-ACP => 11-methyl-trans-dodec-2-enoyl-ACP + H2O | cytosol | 4.2.1.59 | - | -
11mtddec2eACP[c][e]:nad[c]P+ oxidoreductase (A-specific) | 11-methyl-trans-dodec-2-enoyl-ACP + H+ + NADPH => 11-methyl-dodecanoyl-ACP + NADP+ | cytosol | 1.3.1.10 | D322_RS10875 | -
4-methyl-3-oxo-hexanoyl-ACPmalonyl-[acyl-carrier-protein] C-acyltransferase (decarboxylating) | 2-methylbutanoyl-ACP,2-methylbutyryl-ACP + H+ + Malonyl-[acyl-carrier protein] => 4-methyl-3-oxo-hexanoyl-ACP + acyl carrier protein + CO2 | cytosol | 2.3.1.41 | D322_RS08995 and (D322_RS17145 or D322_RS09015 or D322_RS03595) | -
4-methyl-3-oxo-hexanoyl-ACPNADP+ oxidoreductase | 4-methyl-3-oxo-hexanoyl-ACP + H+ + NADPH <=> 4-methyl-3-hydroxy-hexanoyl-ACP + NADP+ | cytosol | 1.1.1.100 | D322_RS09005 or D322_RS03580 | -
4-methyl-3-hydroxy-hexanoyl-ACP hydro-lyase | 4-methyl-3-hydroxy-hexanoyl-ACP => 4-methyl-trans-hex-2-enoyl-ACP + H2O | cytosol | 4.2.1.59 | - | -
4mthex2eACP[c][e]:nad[c]P+ oxidoreductase (A-specific) | 4-methyl-trans-hex-2-enoyl-ACP + H+ + NADPH => 4-methyl-hexanoyl-ACP + NADP+ | cytosol | 1.3.1.10 | D322_RS10875 | -
4-methyl-hexanoyl-ACPmalonyl-[acyl-carrier-protein] C-acyltransferase (decarboxylating) | 4-methyl-hexanoyl-ACP + H+ + Malonyl-[acyl-carrier protein] => 6-methyl-3-oxo-octanoyl-ACP + acyl carrier protein + CO2 | cytosol | 2.3.1.41 | D322_RS08995 and (D322_RS17145 or D322_RS03595 or D322_RS09015) | -
6-methyl-3-oxo-octanoyl-ACPNADP+ oxidoreductase | 6-methyl-3-oxo-octanoyl-ACP + H+ + NADPH <=> 6-methyl-3-hydroxy-octanoyl-ACP + NADP+ | cytosol | 1.1.1.100 | D322_RS03580 or D322_RS09005 | -
6-methyl-3-hydroxy-octanoyl-ACP hydro-lyase | 6-methyl-3-hydroxy-octanoyl-ACP => 6-methyl-trans-oct-2-enoyl-ACP + H2O | cytosol | 4.2.1.59 | - | -
6mtoct2eACP[c][e]:nad[c]P+ oxidoreductase (A-specific) | 6-methyl-trans-oct-2-enoyl-ACP + H+ + NADPH => 6-methyl-octanoyl-ACP + NADP+ | cytosol | 1.3.1.10 | D322_RS10875 | -
6-methyl-octanoyl-ACPmalonyl-[acyl-carrier-protein] C-acyltransferase (decarboxylating) | 6-methyl-octanoyl-ACP + H+ + Malonyl-[acyl-carrier protein] => 8-methyl-3-oxo-decanoyl-ACP + acyl carrier protein + CO2 | cytosol | 2.3.1.41 | D322_RS08995 and (D322_RS17145 or D322_RS09015 or D322_RS03595) | -
8-methyl-3-oxo-decanoyl-ACPNADP+ oxidoreductase | 8-methyl-3-oxo-decanoyl-ACP + H+ + NADPH <=> 8-methyl-3-hydroxy-decanoyl-ACP + NADP+ | cytosol | 1.1.1.100 | D322_RS03580 or D322_RS09005 | -
8-methyl-3-hydroxy-decanoyl-ACP hydro-lyase | 8-methyl-3-hydroxy-decanoyl-ACP => 8-methyl-trans-dec-2-enoyl-ACP + H2O | cytosol | 4.2.1.59 | - | -
8mtdec2eACP[c][e]:nad[c]P+ oxidoreductase (A-specific) | 8-methyl-trans-dec-2-enoyl-ACP + H+ + NADPH => 8-methyl-decanoyl-ACP + NADP+ | cytosol | 1.3.1.10 | D322_RS10875 | -
8-methyl-decanoyl-ACPmalonyl-[acyl-carrier-protein] C-acyltransferase (decarboxylating) | 8-methyl-decanoyl-ACP + H+ + Malonyl-[acyl-carrier protein] => 10-methyl-3-oxo-dodecanoyl-ACP + acyl carrier protein + CO2 | cytosol | 2.3.1.41 | (D322_RS09015 or D322_RS03595 or D322_RS17145) and D322_RS08995 | -
10-methyl-3-oxo-dodecanoyl-ACPNADP+ oxidoreductase | 10-methyl-3-oxo-dodecanoyl-ACP + H+ + NADPH <=> 10-methyl-3-hydroxy-dodecanoyl-ACP + NADP+ | cytosol | 1.1.1.100 | D322_RS03580 or D322_RS09005 | -
10-methyl-3-hydroxy-dodecanoyl-ACP hydro-lyase | 10-methyl-3-hydroxy-dodecanoyl-ACP => 10-methyl-trans-dodec-2-enoyl-ACP + H2O | cytosol | 4.2.1.59 | - | -
10mtddec2eACP[c][e]:nad[c]P+ oxidoreductase (A-specific) | 10-methyl-trans-dodec-2-enoyl-ACP + H+ + NADPH => 10-methyl-dodecanoyl-ACP + NADP+ | cytosol | 1.3.1.10 | D322_RS10875 | -
4-methyl-pentanoyl-ACPmalonyl-[acyl-carrier-protein] C-acyltransferase (decarboxylating) | 4-methyl-pentanoyl-ACP + H+ + Malonyl-[acyl-carrier protein] => 6-methyl-3-oxo-heptanoyl-ACP + acyl carrier protein + CO2 | cytosol | 2.3.1.41 | (D322_RS17145 or D322_RS09015 or D322_RS03595) and D322_RS08995 | -
6-methyl-3-oxo-heptanoyl-ACPNADP+ oxidoreductase | 6-methyl-3-oxo-heptanoyl-ACP + H+ + NADPH <=> 6-methyl-3-hydroxy-heptanoyl-ACP + NADP+ | cytosol | 1.1.1.100 | D322_RS03580 or D322_RS09005 | -
3-oxoacyl-[acyl-carrier-protein] synthase (n-C6:0) | Butyryl-ACP (n-C4:0ACP) + H+ + Malonyl-[acyl-carrier protein] => 3-Oxohexanoyl-[acyl-carrier protein] + acyl carrier protein + CO2 | cytosol | 2.3.1.41 | (D322_RS08995 and (D322_RS17145 or D322_RS03595 or D322_RS09015)) or D322_RS15845 or WP_005160133.1 | -
3-oxoacyl-[acyl-carrier-protein] reductase (n-C6:0) | 3-Oxohexanoyl-[acyl-carrier protein] + H+ + NADPH <=> (R)-3-Hydroxyhexanoyl-[acyl-carrier protein] + NADP+ | cytosol | 1.1.1.100 | D322_RS09005 or D322_RS03580 | -
3-hydroxyacyl-[acyl-carrier-protein] dehydratase (n-C6:0) | (R)-3-Hydroxyhexanoyl-[acyl-carrier protein] => H2O + trans-Hex-2-enoyl-[acyl-carrier protein] | cytosol | 4.2.1.59 | - | -
enoyl-[acyl-carrier-protein] reductase (NADPH) (n-C6:0) | H+ + NADPH + trans-Hex-2-enoyl-[acyl-carrier protein] => Hexanoyl-ACP (n-C6:0ACP) + NADP+ | cytosol | 1.3.1.10 | D322_RS10875 | -
3-oxoacyl-[acyl-carrier-protein] synthase (n-C8:0) | H+ + Hexanoyl-ACP (n-C6:0ACP) + Malonyl-[acyl-carrier protein] => 3-Oxooctanoyl-[acyl-carrier protein] + acyl carrier protein + CO2 | cytosol | 2.3.1.41 | (D322_RS08995 and (D322_RS09015 or D322_RS03595 or D322_RS17145)) or D322_RS15845 or WP_005160133.1 | -
3-oxoacyl-[acyl-carrier-protein] reductase (n-C8:0) | 3-Oxooctanoyl-[acyl-carrier protein] + H+ + NADPH <=> (R)-3-Hydroxyoctanoyl-[acyl-carrier protein] + NADP+ | cytosol | 1.1.1.100 | D322_RS03580 or D322_RS09005 | -
3-hydroxyacyl-[acyl-carrier-protein] dehydratase (n-C8:0) | (R)-3-Hydroxyoctanoyl-[acyl-carrier protein] => H2O + trans-Oct-2-enoyl-[acyl-carrier protein] | cytosol | 4.2.1.59 | - | -
enoyl-[acyl-carrier-protein] reductase (NADPH) (n-C8:0) | H+ + NADPH + trans-Oct-2-enoyl-[acyl-carrier protein] => NADP+ + Octanoyl-ACP (n-C8:0ACP) | cytosol | 1.3.1.10 | D322_RS10875 | -
6-methyl-heptanoyl-ACPmalonyl-[acyl-carrier-protein] C-acyltransferase (decarboxylating) | 6-methyl-heptanoyl-ACP + H+ + Malonyl-[acyl-carrier protein] => 8-methyl-3-oxo-nonanoyl-ACP + acyl carrier protein + CO2 | cytosol | 2.3.1.41 | D322_RS08995 and (D322_RS17145 or D322_RS09015 or D322_RS03595) | -
8-methyl-3-oxo-nonanoyl-ACPNADP+ oxidoreductase | 8-methyl-3-oxo-nonanoyl-ACP + H+ + NADPH <=> 8-methyl-3-hydroxy-nonanoyl-ACP + NADP+ | cytosol | 1.1.1.100 | D322_RS09005 or D322_RS03580 | -
8-methyl-nonanoyl-ACPmalonyl-[acyl-carrier-protein] C-acyltransferase (decarboxylating) | 8-methyl-nonanoyl-ACP + H+ + Malonyl-[acyl-carrier protein] => 10-methyl-3-oxo-undecanoyl-ACP + acyl carrier protein + CO2 | cytosol | 2.3.1.41 | D322_RS08995 and (D322_RS03595 or D322_RS09015 or D322_RS17145) | -
10-methyl-3-oxo-undecanoyl-ACPNADP+ oxidoreductase | 10-methyl-3-oxo-undecanoyl-ACP + H+ + NADPH <=> 10-methyl-3-hydroxy-undecanoyl-ACP + NADP+ | cytosol | 1.1.1.100 | D322_RS09005 or D322_RS03580 | -
beta-ketoacyl-ACP synthase | Acetyl-ACP + H+ + Malonyl-[acyl-carrier protein] => acyl carrier protein + Acetoacetyl-ACP + CO2 | cytosol | 2.3.1.41 | (D322_RS08995 and (D322_RS17145 or D322_RS09015 or D322_RS03595)) or D322_RS15845 or WP_005160133.1 | -
3-oxoacyl-[acyl-carrier-protein] reductase (n-C4:0) | Acetoacetyl-ACP + H+ + NADPH <=> (3R)-3-Hydroxyacyl-[acyl-carrier protein] + NADP+ | cytosol | 1.1.1.100 | D322_RS09005 or D322_RS03580 | -
3-hydroxyacyl-[acyl-carrier-protein] dehydratase (n-C4:0) | (3R)-3-Hydroxyacyl-[acyl-carrier protein] => But-2-enoyl-[acyl-carrier protein] + H2O | cytosol | 4.2.1.59 | - | -
enoyl-[acyl-carrier-protein] reductase (NADPH) (n-C4:0) | But-2-enoyl-[acyl-carrier protein] + H+ + NADPH => Butyryl-ACP (n-C4:0ACP) + NADP+ | cytosol | 1.3.1.10 | D322_RS10875 | -
12mttritec2eACP[c][e]:nad[c]P+ oxidoreductase (A-specific) | 12-methyl-trans-tridec-2-enoyl-ACP + H+ + NADPH => 12-methyl-tridecanoyl-ACP + NADP+ | cytosol | 1.3.1.10 | D322_RS10875 | -
14mtpentdec2eACP[c][e]:nad[c]P+ oxidoreductase (A-specific) | 14-methyl-trans-pentadec-2-enoyl-ACP + H+ + NADPH => 14-methyl-pentadecanoyl-ACP + NADP+ | cytosol | 1.3.1.10 | D322_RS10875 | -
enoyl-[acyl-carrier-protein] reductase (NADPH) (n-C16:0) | H+ + NADPH + trans-Hexadec-2-enoyl-[acyl-carrier protein] => NADP+ + Palmitoyl-ACP (n-C16:0ACP) | cytosol | 1.3.1.10 | D322_RS10875 | -
4mtpent2eACP[c][e]:nad[c]P+ oxidoreductase (A-specific) | 4-methyl-trans-pent-2-enoyl-ACP + H+ + NADPH => 4-methyl-pentanoyl-ACP + NADP+ | cytosol | 1.3.1.10 | D322_RS10875 | -
6mthept2eACP[c][e]:nad[c]P+ oxidoreductase (A-specific) | 6-methyl-trans-hept-2-enoyl-ACP + H+ + NADPH => 6-methyl-heptanoyl-ACP + NADP+ | cytosol | 1.3.1.10 | D322_RS10875 | -
8mtnon2eACP[c][e]:nad[c]P+ oxidoreductase (A-specific) | 8-methyl-trans-non-2-enoyl-ACP + H+ + NADPH => 8-methyl-nonanoyl-ACP + NADP+ | cytosol | 1.3.1.10 | D322_RS10875 | -
3-hydroxyacyl-CoA dehydratase (3-hydroxyisobutyryl-CoA) | 2-Methylprop-2-enoyl-CoA + H2O => (S)-3-Hydroxyisobutyryl-CoA | cytosol | 4.2.1.17 | WP_005165875.1 or D322_RS14380 or D322_RS15795 | -
2-Methylprop-2-enoyl-CoA (2-Methylbut-2-enoyl-CoA) | 2-methylcrotonoyl-CoA(4-) + H2O <=> (2S,3S)-3-hydroxy-2-methylbutanoyl-CoA(4-) | cytosol | 4.2.1.17 | WP_005165875.1 or D322_RS14380 or D322_RS15795 | -
3-hydroxyacyl-CoA dehydrogenase (2-Methylacetoacetyl-CoA) | (2S,3S)-3-hydroxy-2-methylbutanoyl-CoA(4-) + NAD+ <=> 2-methylacetoacetyl-CoA(4-) + H+ + NADH | cytosol | 1.1.1.35 | (unknown gene and (D322_RS14380 or D322_RS15795)) or (D322_RS14380 or D322_RS15795) | -
Fatty-Acid- Coenzyme A Ligase (Tetradecanoate) | ATP + CoA + tetradecanoate (n-C14:0) => AMP + Diphosphate + Tetradecanoyl-CoA (n-C14:0CoA) | cytosol | 6.2.1.3 | WP_005163006.1 or D322_RS11590 or D322_RS02585 | -
C160 Fatty Acid Activation | ATP + CoA + Hexadecanoate (n-C16:0) => AMP + Palmitoyl-CoA (n-C16:0CoA) + Diphosphate | cytosol | 6.2.1.3 | D322_RS02585 or D322_RS11590 or WP_005163006.1 | -
Fatty-Acid- Coenzyme A Ligase (Hexadecenoate) | ATP + CoA + Hexadecenoate (n-C16:1) <=> AMP + Hexadecenoyl-CoA (n-C16:1CoA) + Diphosphate | cytosol | - | D322_RS02585 or D322_RS11590 or WP_005163006.1 | -
C180 Fatty Acid Activation | ATP + CoA + octadecanoate (n-C18:0) => AMP + Diphosphate + Stearoyl-CoA (n-C18:0CoA) | cytosol | 6.2.1.3 | D322_RS02585 or D322_RS11590 or WP_005163006.1 | -
C181 Fatty Acid Activation | ATP + CoA + octadecenoate (n-C18:1) => AMP + Octadecenoyl-CoA (n-C18:1CoA) + Diphosphate | cytosol | 6.2.1.3 | D322_RS02585 or D322_RS11590 or WP_005163006.1 | -
fatty-acid--CoA ligase (ANTEISO15) | ATP + CoA + Fatty acid (Anteiso-C15:0) <=> fa4coa,Anteiso-C15:0 CoA Anteisopentadecanoyl-CoA + AMP + Diphosphate | cytosol | 6.2.1.3 | D322_RS02585 or WP_005163006.1 or D322_RS11590 | -
fatty-acid--CoA ligase (ANTEISO17) | ATP + CoA + Fatty acid (Anteiso-C17:0) <=> fa12coa,Anteiso-C17:0 CoA Anteisoheptadecanoyl-CoA + AMP + Diphosphate | cytosol | 6.2.1.3 | D322_RS02585 or WP_005163006.1 or D322_RS11590 | -
fatty-acid--CoA ligase (ISO14) | ATP + CoA + Fatty acid (Iso-C14:0) <=> AMP + fa1coa,Iso-C14:0 CoA Isotetradecanoyl-CoA + Diphosphate | cytosol | 6.2.1.3 | D322_RS11590 or WP_005163006.1 or D322_RS02585 | -
fatty-acid--CoA ligase (ISO15) | ATP + CoA + Fatty acid (Iso-C15:0) <=> AMP + fa3coa,Iso-C15:0 CoA Isopentadecanoyl-CoA + Diphosphate | cytosol | 6.2.1.3 | WP_005163006.1 or D322_RS11590 or D322_RS02585 | -
fatty-acid--CoA ligase (ISO16) | ATP + CoA + Fatty acid (iso-C16:0) <=> AMP + fa6coa,Iso-C16:0 CoA Isohexadecanoyl-CoA + Diphosphate | cytosol | 6.2.1.3 | D322_RS02585 or WP_005163006.1 or D322_RS11590 | -
fatty-acid--CoA ligase (ISO17) | ATP + CoA + Fatty acid (Iso-C17:0) <=> AMP + fa11coa, Iso-C17:0 CoA Isoheptadecanoyl-CoA + Diphosphate | cytosol | 6.2.1.3 | WP_005163006.1 or D322_RS11590 or D322_RS02585 | -
3-hydroxyacyl-CoA dehydrogenase (acetoacetyl-CoA) | Acetoacetyl-CoA + H+ + NADH <=> (S)-3-hydroxybutanoyl-CoA(4-) + NAD+ | cytosol | 1.1.1.35 | (unknown gene and (D322_RS15795 or D322_RS14380)) or (D322_RS15795 or D322_RS14380) | -
3-hydroxyacyl-CoA dehydratase (3-hydroxybutanoyl-CoA) | (S)-3-hydroxybutanoyl-CoA(4-) <=> crotonoyl-CoA(4-) + H2O | cytosol | 4.2.1.17 | D322_RS15795 or D322_RS14380 or WP_005165875.1 | -
3-hydroxyacyl-CoA dehydrogenase (3-oxohexanoyl-CoA) | 3-Oxohexanoyl-CoA + H+ + NADH <=> (S)-3-Hydroxyhexanoyl-CoA + NAD+ | cytosol | 1.1.1.35 | (unknown gene and (D322_RS15795 or D322_RS14380)) or (D322_RS14380 or D322_RS15795) | -
3-hydroxyacyl-CoA dehydrogenase (3-oxooctanoyl-CoA) | 3-Oxooctanoyl-CoA + H+ + NADH <=> (S)-3-Hydroxyoctanoyl-CoA + NAD+ | cytosol | 1.1.1.35 | (unknown gene and (D322_RS14380 or D322_RS15795)) or (D322_RS15795 or D322_RS14380) | -
3-hydroxyacyl-CoA dehydratase (3-hydroxyoctanoyl-CoA) | (S)-3-Hydroxyoctanoyl-CoA <=> H2O + trans-Oct-2-enoyl-CoA | cytosol | 4.2.1.17 | WP_005165875.1 or D322_RS14380 or D322_RS15795 | -
acyl-CoA dehydrogenase (octanoyl-CoA), reversed | H+ + NADH + trans-Oct-2-enoyl-CoA => NAD+ + Octanoyl-CoA (n-C8:0CoA) | cytosol | 1.3.8.7, 1.3.8.8 | D322_RS05940 | -
3-hydroxyacyl-CoA dehydrogenase (3-oxodecanoyl-CoA) | 3-Oxodecanoyl-CoA + H+ + NADH <=> (S)-3-Hydroxydecanoyl-CoA + NAD+ | cytosol | 1.1.1.35 | ((D322_RS15795 or D322_RS14380) and unknown gene) or (D322_RS15795 or D322_RS14380) | -
3-hydroxyacyl-CoA dehydratase (3-hydroxydecanoyl-CoA) | (S)-3-Hydroxydecanoyl-CoA <=> trans-Dec-2-enoyl-CoA + H2O | cytosol | 4.2.1.17 | WP_005165875.1 or D322_RS14380 or D322_RS15795 | -
acyl-CoA dehydrogenase (decanoyl-CoA), reversed | trans-Dec-2-enoyl-CoA + H+ + NADH => Decanoyl-CoA (n-C10:0CoA) + NAD+ | cytosol | 1.3.8.7, 1.3.8.8 | D322_RS05940 | -
3-hydroxyacyl-CoA dehydrogenase (3-oxododecanoyl-CoA) | 3-Oxododecanoyl-CoA + H+ + NADH <=> (S)-3-Hydroxydodecanoyl-CoA + NAD+ | cytosol | 1.1.1.35 | ((D322_RS14380 or D322_RS15795) and unknown gene) or (D322_RS15795 or D322_RS14380) | -
3-hydroxyacyl-CoA dehydratase (3-hydroxydodecanoyl-CoA) | (S)-3-Hydroxydodecanoyl-CoA <=> trans-Dodec-2-enoyl-CoA + H2O | cytosol | 4.2.1.17 | D322_RS15795 or D322_RS14380 or WP_005165875.1 | -
acyl-CoA dehydrogenase (dodecanoyl-CoA), reversed | trans-Dodec-2-enoyl-CoA + H+ + NADH => Dodecanoyl-CoA (n-C12:0CoA) + NAD+ | cytosol | 1.3.8.7, 1.3.8.8 | D322_RS05940 | -
3-hydroxyacyl-CoA dehydrogenase (3-oxotetradecanoyl-CoA) | 3-Oxotetradecanoyl-CoA + H+ + NADH <=> (S)-3-Hydroxytetradecanoyl-CoA + NAD+ | cytosol | 1.1.1.35 | ((D322_RS15795 or D322_RS14380) and unknown gene) or (D322_RS15795 or D322_RS14380) | -
3-hydroxyacyl-CoA dehydratase (3-hydroxytetradecanoyl-CoA) | (S)-3-Hydroxytetradecanoyl-CoA <=> H2O + trans-Tetradec-2-enoyl-CoA | cytosol | 4.2.1.17 | D322_RS15795 or D322_RS14380 or WP_005165875.1 | -
acyl-CoA dehydrogenase (tetradecanoyl-CoA), reversed | H+ + NADH + trans-Tetradec-2-enoyl-CoA => NAD+ + Tetradecanoyl-CoA (n-C14:0CoA) | cytosol | 1.3.8.7, 1.3.8.8 | D322_RS05940 | -
3-hydroxyacyl-CoA dehydrogenase (3-oxohexadecanoyl-CoA) | 3-oxopalmitoyl-CoA(4-) + H+ + NADH <=> (S)-3-Hydroxyhexadecanoyl-CoA + NAD+ | cytosol | 1.1.1.35 | ((D322_RS15795 or D322_RS14380) and unknown gene) or (D322_RS15795 or D322_RS14380) | -
3-hydroxyacyl-CoA dehydratase (3-hydroxyhexadecanoyl-CoA) | (S)-3-Hydroxyhexadecanoyl-CoA <=> H2O + trans-Hexadec-2-enoyl-CoA | cytosol | 4.2.1.17 | D322_RS15795 or D322_RS14380 or WP_005165875.1 | -
acyl-CoA dehydrogenase (hexadecanoyl-CoA), irreversible | H+ + trans-Hexadec-2-enoyl-CoA + NADH => NAD+ + Palmitoyl-CoA (n-C16:0CoA) | cytosol | 1.3.8.7, 1.3.8.8 | D322_RS05940 | -
3-hydroxyadipyl-CoA dehydrogenase (NADH) | (3S)-3-Hydroxyadipyl-CoA + NAD+ => H+ + NADH + 3-Oxoadipyl-CoA | cytosol | 1.1.1.35 | (unknown gene and (D322_RS15795 or D322_RS14380)) or (D322_RS14380 or D322_RS15795) | -
Palmitoyl Coenzyme A Hydrolase | docosanoylcoa + H2O <=> CoA + Behenic acid + H+ | cytosol | - | D322_RS07790 or WP_005162254.1 | -
Palmitoyl Coenzyme A Hydrolase | H2O + tetracosanoyl-CoA (n-C24:0CoA) <=> CoA + H+ + lignocerate | cytosol | 3.1.2.2 | WP_005162254.1 or D322_RS07790 | -
RE3237 | H2O + nervonyl coenzyme A <=> CoA + H+ + nervonate | cytosol | - | D322_RS07790 or WP_005162254.1 | -
RE3238 | 11-cis-eicosenoyl-CoA + H2O <=> Eicosenoic acid + CoA + H+ | cytosol | - | WP_005162254.1 or D322_RS07790 | -
RE3239 | cis-13-docosenoyl-CoA + H2O <=> CoA + docosenoic acid (C22:1) + H+ | cytosol | - | WP_005162254.1 or D322_RS07790 | -